Valine, leucine and isoleucine degradation in Sarcophilus harrisii
Subsystem of Path2Models BMID000000142759, a genome-scale metabolic model of Sarcophilus harrisii. It holds 39 reactions and 48 genes.
The model assigns no subsystems; reactions are grouped by the KEGG pathway of their KEGG reaction, so a group may be only a fragment of its pathway. Arrows are two-way because the pipeline did not curate directions.

1. succinyl-CoA:acetoacetate CoA-transferase (MNXR3946_i), EC 2.8.3.5
   acetoacetate + succinyl-CoA(5-) ⇌ acetoacetyl-CoA(4-) + succinate(2-)  (intracellular)
   Genes: OXCT1

2. Acetyl-CoA:acetyl-CoA C-acetyltransferase (MNXR341_i), EC 2.3.1.16, 2.3.1.9
   CoA + acetoacetyl-CoA(4-) ⇌ 2 acetyl-CoA(4-)  (intracellular)
   Genes: ACAT2 or ACAT1

3. acetyl-CoA:acetoacetyl-CoA C-acetyltransferase (thioester-hydrolysing, carboxymethyl-forming) (MNXR2982_i), EC 2.3.3.10, 4.1.3.5
   H(+) + CoA + (3S)-3-hydroxy-3-methylglutaryl-CoA(5-) ⇌ acetoacetyl-CoA(4-) + H2O + acetyl-CoA(4-)  (intracellular)
   Genes: HMGCS2 or HMGCS1

4. (S)-3-hydroxy-3-methylglutaryl-CoA acetoacetate-lyase (acetyl-CoA-forming) (MNXR2984_i), EC 4.1.3.4
   acetoacetate + acetyl-CoA(4-) ⇌ (3S)-3-hydroxy-3-methylglutaryl-CoA(5-)  (intracellular)
   Genes: HMGCL

5. (S)-3-Hydroxy-3-methylglutaryl-CoA hydro-lyase (trans-3-methylglutaconyl-CoA-forming) (MNXR31881_i), EC 4.2.1.18
   H2O + 3-methylglutaconyl-CoA ⇌ (3S)-3-hydroxy-3-methylglutaryl-CoA(5-)  (intracellular)
   Genes: AUH

6. acetyl-CoA:propanoyl-CoA 2-C-acetyltransferase (MNXR342_i), EC 2.3.1.16, 2.3.1.9
   CoA + 2-methylacetoacetyl-CoA(4-) ⇌ acetyl-CoA(4-) + propionyl-CoA(4-)  (intracellular)
   Genes: ACAA2 or HADHB or ACAA1

7. Propanoyl-CoA:carbon-dioxide ligase (ADP-forming) (MNXR4384_i), EC 6.4.1.3
   H(+) + (S)-methylmalonyl-CoA(5-) + ADP + phosphate ⇌ ATP + bicarbonate + propionyl-CoA(4-)  (intracellular)
   Genes: PCCB or PCCA

8. 3-Methylcrotonoyl-CoA:carbon-dioxide ligase (ADP-forming) (MNXR35990_i), EC 6.4.1.4
   H(+) + ADP + phosphate + 3-methylglutaconyl-CoA ⇌ ATP + 3-methylbut-2-enoyl-CoA + bicarbonate  (intracellular)
   Genes: MCCC1 or LOC100934782

9. 3-Hydroxyisopentyl-CoA hydro-lyase (MNXR5605_i), EC 4.2.1.17
   H2O + 3-methylbut-2-enoyl-CoA ⇌ 3-hydroxyisovaleryl-CoA  (intracellular)
   Genes: EHHADH or HADHA or ECHS1

10. 3-methylbutanoyl-CoA:(acceptor) 2,3-oxidoreductase (MNXR54968_i), EC 1.3.8.4, 1.3.8.7, 1.3.99.10, 1.3.99.3
   H(+) + isovaleryl-CoA + FAD ⇌ H(+) + FADH2 + 3-methylbut-2-enoyl-CoA  (intracellular)
   Genes: IVD or ACADM

11. (S)-Methylmalonate semialdehyde:NAD+ oxidoreductase (CoA-propanoylating) (MNXR3609_i), EC 1.2.1.27
   CoA + NAD(+) + (S)-methylmalonate semialdehyde ⇌ NADH(2-) + CO(2) + propionyl-CoA(4-)  (intracellular)
   Genes: ALDH6A1

12. R07603 (MNXR60447_i), EC 1.2.4.4
   2 H(+) + (S)-3-methyl-2-oxovalerate + Thiamine diphosphate ⇌ CO(2) + 2-Methyl-1-hydroxybutyl-TPP  (intracellular)
   Genes: BCKDHB

13. R07604 (MNXR60448_i), EC 1.2.4.4
   H(+) + [Dihydrolipoyllysine-residue (2-methylpropanoyl)transferase] S-(2-methylbutanoyl)dihydrolipoyllysine + Thiamine diphosphate ⇌ 2-Methyl-1-hydroxybutyl-TPP + Enzyme N6-(lipoyl)lysine  (intracellular)
   Genes: BCKDHB

14. enzyme N6-(dihydrolipoyl)lysine:NAD+ oxidoreductase (MNXR60456_i), EC 1.8.1.4
   H(+) + NADH(2-) + Enzyme N6-(lipoyl)lysine ⇌ dihydrolipoylprotein + NAD(+)  (intracellular)
   Genes: DLD or OGDHL or DLST or OGDH

15. (S)-2-methylbutanoyl-CoA:enzyme N6-(dihydrolipoyl)lysine S-(2-methylbutanoyl)transferase (MNXR59455_i), EC 2.3.1.168
   dihydrolipoylprotein + 2-methylbutanoyl-CoA ⇌ CoA + [Dihydrolipoyllysine-residue (2-methylpropanoyl)transferase] S-(2-methylbutanoyl)dihydrolipoyllysine  (intracellular)
   Genes: DBT

16. 2-methylpropanoyl-CoA:enzyme N6-(dihydrolipoyl)lysine S-(2-methylpropanoyl)transferase (MNXR15106_i), EC 2.3.1.168
   dihydrolipoylprotein + isobutyryl-CoA ⇌ CoA + [Dihydrolipoyllysine-residue (2-methylpropanoyl)transferase] S-(2-methylpropanoyl)dihydrolipoyllysine  (intracellular)
   Genes: DBT

17. R07600 (MNXR60444_i), EC 1.2.4.4
   H(+) + [Dihydrolipoyllysine-residue (2-methylpropanoyl)transferase] S-(2-methylpropanoyl)dihydrolipoyllysine + Thiamine diphosphate ⇌ 2-Methyl-1-hydroxypropyl-TPP + Enzyme N6-(lipoyl)lysine  (intracellular)
   Genes: BCKDHB

18. R07599 (MNXR60443_i), EC 1.2.4.4
   2 H(+) + 3-methyl-2-oxobutanoate + Thiamine diphosphate ⇌ CO(2) + 2-Methyl-1-hydroxypropyl-TPP  (intracellular)
   Genes: BCKDHB

19. R07601 (MNXR60445_i), EC 1.2.4.4
   2 H(+) + 4-methyl-2-oxopentanoate + Thiamine diphosphate ⇌ CO(2) + 3-Methyl-1-hydroxybutyl-TPP  (intracellular)
   Genes: BCKDHB

20. R07602 (MNXR60446_i), EC 1.2.4.4
   H(+) + [Dihydrolipoyllysine-residue (2-methylpropanoyl)transferase] S-(3-methylbutanoyl)dihydrolipoyllysine + Thiamine diphosphate ⇌ 3-Methyl-1-hydroxybutyl-TPP + Enzyme N6-(lipoyl)lysine  (intracellular)
   Genes: BCKDHB

21. 3-methylbutanoyl-CoA:enzyme N6-(dihydrolipoyl)lysine S-(3-methylbutanoyl)transferase (MNXR15557_i), EC 2.3.1.168
   dihydrolipoylprotein + isovaleryl-CoA ⇌ CoA + [Dihydrolipoyllysine-residue (2-methylpropanoyl)transferase] S-(3-methylbutanoyl)dihydrolipoyllysine  (intracellular)
   Genes: DBT

22. 3-Hydroxy-2-methylpropanoate:NAD+ oxidoreductase (MNXR2960_i), EC 1.1.1.31, 1.1.1.35
   3-hydroxy-2-isobutyrate + NAD(+) ⇌ H(+) + NADH(2-) + (S)-methylmalonate semialdehyde  (intracellular)
   Genes: EHHADH or HADH or HIBADH

23. (S)-Methylmalonate semialdehyde:oxygen oxidoreductase (MNXR15474_i), EC 1.2.3.1
   H2O + dioxygen + (S)-methylmalonate semialdehyde ⇌ H(+) + methylmalonate(2-) + hydrogen peroxide  (intracellular)
   Genes: AOX1 or LOC100924119 or LOC100929481

24. (S)-Methylmalonate semialdehyde:NAD+ oxidoreductase (MNXR15472_i), EC 1.2.1.3
   H2O + NAD(+) + (S)-methylmalonate semialdehyde ⇌ 2 H(+) + NADH(2-) + methylmalonate(2-)  (intracellular)
   Genes: ALDH2 or ALDH7A1 or ALDH1B1 or ALDH9A1 or ALDH3A2

25. (2S,3S)-3-hydroxy-2-methylbutanoyl-CoA:NAD+ oxidoreductase (MNXR2909_i), EC 1.1.1.178, 1.1.1.35
   H(+) + NADH(2-) + 2-methylacetoacetyl-CoA(4-) ⇌ (2S,3S)-3-hydroxy-2-methylbutanoyl-CoA(4-) + NAD(+)  (intracellular)
   Genes: EHHADH or HSD17B10 or HADH

26. (2S,3S)-3-Hydroxy-2-methylbutanoyl-CoA hydro-liase (MNXR1873_i), EC 4.2.1.17
   H2O + 2-methylbut-2-enoyl-CoA ⇌ (2S,3S)-3-hydroxy-2-methylbutanoyl-CoA(4-)  (intracellular)
   Genes: EHHADH or HADHA or ECHS1

27. L-leucine:NAD+ oxidoreductase (deaminating) (MNXR5732_i), EC 1.4.1.9
   H(+) + NADH(2-) + NH4(+) + 4-methyl-2-oxopentanoate ⇌ L-leucine zwitterion + H2O + NAD(+)  (intracellular)
   Genes: BCAT1

28. L-Leucine:2-oxoglutarate aminotransferase (MNXR31792_i), EC 2.6.1.42, 2.6.1.6, 2.6.1.67
   4-methyl-2-oxopentanoate + L-glutamate ⇌ L-leucine zwitterion + 2-oxoglutarate  (intracellular)
   Genes: BCAT1

29. L-Valine:2-oxoglutarate aminotransferase (MNXR32586_i), EC 2.6.1.42, 2.6.1.6
   3-methyl-2-oxobutanoate + L-glutamate ⇌ L-valine zwitterion + 2-oxoglutarate  (intracellular)
   Genes: BCAT1

30. L-Isoleucine:2-oxoglutarate aminotransferase (MNXR31743_i), EC 2.6.1.42, 2.6.1.67
   2-oxoglutarate + L-isoleucine zwitterion ⇌ (S)-3-methyl-2-oxovalerate + L-glutamate  (intracellular)
   Genes: BCAT1 or LOC100917854 or LOC100923259 or LOC100932442

31. L-Isoleucine:oxygen oxidoreductase (deaminating) (MNXR5949_i), EC 1.4.3.2
   H2O + L-isoleucine zwitterion + dioxygen ⇌ NH4(+) + hydrogen peroxide + (S)-3-methyl-2-oxovalerate  (intracellular)
   Genes: LOC100917854 or LOC100923259 or LOC100932442 or BCAT1

32. L-Valine:NAD+ oxidoreductase(deaminating) (MNXR14818_i), EC 1.4.1.23, 1.4.1.9
   H(+) + NADH(2-) + NH4(+) + 3-methyl-2-oxobutanoate ⇌ L-valine zwitterion + H2O + NAD(+)  (intracellular)
   Genes: BCAT1

33. L-3-amino-isobutanoate:2-oxoglutarate aminotransferase (MNXR30457_i), EC 2.6.1.22
   2-oxoglutarate + (S)-3-aminoisobutyric acid zwitterion ⇌ L-glutamate + (S)-methylmalonate semialdehyde  (intracellular)
   Genes: ABAT

34. 2-methylpropanoyl-CoA:(acceptor) 2,3-oxidoreductase (MNXR59384_i), EC 1.3.8.1, 1.3.8.7, 1.3.99.-, 1.3.99.12
   AH2 + methacrylyl-CoA ⇌ isobutyryl-CoA + an oxidized electron acceptor  (intracellular)
   Genes: ACADSB or ACADM or ACADS or ACAD8

35. (S)-2-methylbutanoyl-CoA:acceptor 2,3-oxidoreductase (MNXR57763_i), EC 1.3.8.1, 1.3.8.7, 1.3.99.12, 1.3.99.2, 1.3.99.3
   AH2 + 2-methylbut-2-enoyl-CoA ⇌ 2-methylbutanoyl-CoA + an oxidized electron acceptor  (intracellular)
   Genes: ACADSB or ACADM or ACADS

36. (R)-Methylmalonyl-CoA CoA-carbonylmutase (MNXR3604_i), EC 5.4.99.2
   succinyl-CoA(5-) ⇌ (R)-methylmalonyl-CoA(5-)  (intracellular)
   Genes: MMUT

37. Methylmalonyl-CoA epimerase (MNXR3601_i), EC 5.1.99.1
   (R)-methylmalonyl-CoA(5-) ⇌ (S)-methylmalonyl-CoA(5-)  (intracellular)
   Genes: MCEE

38. (S)-3-Hydroxyisobutyryl-CoA hydro-lyase (MNXR32870_i), EC 4.2.1.17
   H2O + methacrylyl-CoA ⇌ (S)-3-hydroxyisobutyryl-CoA  (intracellular)
   Genes: EHHADH or HADHA or ECHS1

39. (S)-3-Hydroxyisobutyryl-CoA hydrolase (MNXR32754_i), EC 3.1.2.4
   H2O + (S)-3-hydroxyisobutyryl-CoA ⇌ H(+) + CoA + 3-hydroxy-2-isobutyrate  (intracellular)
   Genes: HIBCH

Genes: DLD, OGDHL, DLST, OGDH, ACAT2, ACAT1, HMGCS2, HMGCS1, HMGCL, OXCT1, BCKDHB, AUH, MCCC1, LOC100934782, EHHADH, HADHA, ECHS1, IVD, ACADM, BCAT1, ACAA2, HADHB, ACAA1, HADH, HIBADH, ACADSB, ACADS, ACAD8, DBT, LOC100917854, LOC100923259, LOC100932442, MMUT, MCEE, PCCB, PCCA, AOX1, LOC100924119, LOC100929481, ALDH2, ALDH7A1, ALDH1B1, ALDH9A1, ALDH3A2, ALDH6A1, ABAT, HSD17B10, HIBCH